Porphyrin and chlorophyll metabolism in Borreliella burgdorferi
Subsystem of 139.96 (emmamglass/PATHGENN), a genome-scale metabolic model of Borreliella burgdorferi. It holds 7 reactions and 7 genes.
The model file names no subsystems; reactions are grouped by the subsystem or pathway that their identifiers have in BiGG, VMH, KEGG or MetaCyc, so a group may be only a fragment of its pathway.
Gene identifiers with a prefix, such as mka:MK0192, appear to be sequence matches in KEGG and can belong to other species.

1. Magnesium-protoporphyrin IX chelatase (rxn38539_c), EC 6.6.1.1
   Mg + Protoporphyrin + H2O + ATP <-> Mg-protoporphyrin IX + ADP + Phosphate + 3 H+  (cytosol)
   Genes: mka:MK0192

2. S-Adenosyl-L-methionine:precorrin-3B C17-methyltransferase (rxn03513_c), EC 2.1.1.131
   Precorrin 3B + S-Adenosyl-L-methionine <-> Precorrin 4 + S-Adenosyl-homocysteine + 2 H+  (cytosol)
   Genes: smul:SMUL_1562

3. precorrin-3B C17-methyltransferase (rxn04047_c), EC 2.1.1.131
   Cobalt-precorrin 3 + S-Adenosyl-L-methionine <-> Cobalt-precorrin 4 + S-Adenosyl-homocysteine + H+  (cytosol)
   Genes: smul:SMUL_1562

4. S-Adenosyl-L-Methionine:Cobalt-Precorrin-5B (C1)-Methyltransferase (rxn07587_c), EC 2.1.1.195
   Cobalt-precorrin 5B + S-Adenosyl-L-methionine <-> Cobalt-precorrin 6 + S-Adenosyl-homocysteine + H+  (cytosol)
   Genes: fpa:FPR_29210 or pth:PTH_0951

5. CobT (rxn38087_c), EC 2.4.2.21
   Dimethylbenzimidazole + Nicotinate ribonucleotide <-> Niacin + alpha-Ribazole 5'-phosphate + H+  (cytosol)
   Genes: bpsa:BBU_1201

6. Anaerobic Cobalt Chelatase (rxn37661_c), EC 4.99.1.3
   Co2+ + Sirohydrochlorin <-> Cobalt-precorrin 2 + 2 H+  (cytosol)
   Genes: kal:KALB_1452

7. Coproporphyrinogen-Iii:S-Adenosyl-L-Methionine Oxidoreductase(Decarboxylating) (rxn32318_c), EC 1.3.98.3, 1.3.99.22
   CoproporphyrinogenIII + 2 S-Adenosyl-L-methionine <-> ProtoporphyrinogenIX + 2 5'-Deoxyadenosine + 2 CO2 + 2 L-Methionine  (cytosol)
   Genes: cbv:U729_50

Genes: mka:MK0192, smul:SMUL_1562, bpsa:BBU_1201, kal:KALB_1452, fpa:FPR_29210, pth:PTH_0951, cbv:U729_50